L_lactis_NZ9000 (DriesClose/Validation-PaRMMoSaHN): tetradecanoate biosynthesis (mitochondria)
Organism: an organism or community that the file does not name
42 reactions and 8 genes.

1. (3R)-3-Hydroxybutanoyl-[acyl-carrier-protein] hydro-lyase (rxn05329_c0), EC 4.2.1.59, 4.2.1.58, 4.2.1.60, 4.2.1.61
   (R)-3-Hydroxybutanoyl-[acyl-carrier protein] => H2O + But-2-enoyl-[acyl-carrier protein]  (cytosol)
   Genes: KDHFCO_02870 or KDHFCO_09235
   KEGG R04428; MetaNetX MNXR94886

2. 3-hydroxyacyl-[acyl-carrier-protein] dehydratase (n-C4:0) (rxn07981_c0), EC 4.2.1.59, 4.2.1.58, 4.2.1.60, 4.2.1.61
   (R)-3-Hydroxyacyl-[acyl-carrier protein] <=> H2O + But-2-enoyl-[acyl-carrier protein]  (cytosol)
   Genes: KDHFCO_02870 or KDHFCO_09235

3. (3R)-3-Hydroxybutanoyl-[acyl-carrier-protein] hydro-lyase (rxn05330_c0), EC 4.2.1.59, 4.2.1.58, 4.2.1.60, 4.2.1.61
   D-3-Hydroxyhexanoyl-[acp] <=> H2O + (2E)-Hexenoyl-[acp]  (cytosol)
   Genes: KDHFCO_02870 or KDHFCO_09235 or KDHFCO_09475
   KEGG R04954; MetaNetX MNXR94887

4. Hexanoyl-[acyl-carrier protein]:oxoacyl- and enoyl-reducing and thioester-hydrolysing) (rxn05357_c0), EC 1.3.1.10, 1.3.1.104, 1.3.1.39
   H+ + NADPH + (2E)-Hexenoyl-[acp] => NADP + Hexanoyl-ACP  (cytosol)
   Genes: KDHFCO_02875 or KDHFCO_09475
   KEGG R04956; MetaNetX MNXR109247

5. hexanoyl-[acyl-carrier protein]:malonyl-[acyl-carrier-protein] C-acyltransferase (decarboxylating) (rxn05350_c0), EC 2.3.1.180
   H+ + Hexanoyl-ACP + Malonyl-acyl-carrierprotein- => CO2 + 3-oxooctanoyl-acp + ACP  (cytosol)
   Genes: KDHFCO_09245 or KDHFCO_09265 or KDHFCO_09475
   KEGG R04957; MetaNetX MNXR109248

6. (3R)-3-Hydroxypalmitoyl-[acyl-carrier-protein] hydro-lyase (rxn05332_c0), EC 4.2.1.59, 4.2.1.58, 4.2.1.60, 4.2.1.61
   R-3-hydroxypalmitoyl-acyl-carrierprotein- <=> H2O + (2E)-Hexadecenoyl-[acp]  (cytosol)
   Genes: KDHFCO_02870 or KDHFCO_09235 or KDHFCO_09475
   KEGG R04544; MetaNetX MNXR94881

7. trans hexadecenoyl-[acp] reductase (NADPH, B-specific) (rxn08393_c0), EC 1.3.1.10, 1.3.1.104, 1.3.1.39
   H+ + NADPH + (2E)-Hexadecenoyl-[acp] <=> NADP + Palmitoyl-ACP  (cytosol)
   Genes: KDHFCO_02875

8. 3-oxoacyl-[acyl-carrier-protein] synthase (n-C18:0) (rxn08001_c0), EC 2.3.1.179, 2.3.1.41
   H+ + Malonyl-acyl-carrierprotein- + Palmitoyl-ACP => CO2 + ACP + 3-Oxooctadecanoyl-[acyl-carrier protein]  (cytosol)
   Genes: KDHFCO_09245

9. (3R)-3-Hydroxybutanoyl-[acyl-carrier-protein] hydro-lyase (rxn05333_c0), EC 4.2.1.59, 4.2.1.58, 4.2.1.60, 4.2.1.61
   (R)-3-Hydroxydecanoyl-[acyl-carrier protein] <=> H2O + (2E)-Decenoyl-[acp]  (cytosol)
   Genes: KDHFCO_02870 or KDHFCO_09235 or KDHFCO_09475
   KEGG R04535; MetaNetX MNXR94876

10. (3R)-3-Hydroxybutanoyl-[acyl-carrier-protein] hydro-lyase (rxn05334_c0), EC 4.2.1.59, 4.2.1.58, 4.2.1.60, 4.2.1.61
   (R)-3-Hydroxyoctanoyl-[acyl-carrier protein] => H2O + (2E)-Octenoyl-[acp]  (cytosol)
   Genes: KDHFCO_02870 or KDHFCO_09235 or KDHFCO_09475
   KEGG R04537; MetaNetX MNXR94888

11. Octanoyl-[acyl-carrier protein]:malonyl-CoA C-acyltransferase(decarboxylating, oxoacyl- and enoyl-reducing and thioester-hydrolysing) (rxn05352_c0), EC 1.3.1.10, 1.3.1.104, 1.3.1.39
   H+ + NADPH + (2E)-Octenoyl-[acp] => NADP + Octanoyl-ACP  (cytosol)
   Genes: KDHFCO_02875 or KDHFCO_09475
   KEGG R04959; MetaNetX MNXR109250

12. Octanoyl-[acyl-carrier protein]:malonyl-[acyl-carrier-protein] C-acyltransferase (decarboxylating) (rxn05343_c0), EC 2.3.1.180
   H+ + Octanoyl-ACP + Malonyl-acyl-carrierprotein- => CO2 + 3-oxodecanoyl-acp + ACP  (cytosol)
   Genes: KDHFCO_09245 or KDHFCO_09265 or KDHFCO_09475
   KEGG R04960; MetaNetX MNXR109251

13. fatty-acyl-ACP hydrolase (rxn08438_c0), EC 3.1.2.14
   H2O + Octanoyl-ACP => H+ + ACP + octanoate  (cytosol)
   KEGG R08157; MetaNetX MNXR111734

14. (3R)-3-Hydroxypalmitoyl-[acyl-carrier-protein] hydro-lyase (rxn05335_c0), EC 4.2.1.59, 4.2.1.58, 4.2.1.60, 4.2.1.61
   HMA <=> H2O + (2E)-Tetradecenoyl-[acp]  (cytosol)
   Genes: KDHFCO_02870 or KDHFCO_09235 or KDHFCO_09475
   KEGG R04568; MetaNetX MNXR94879

15. Tetradecanoyl-[acyl-carrier protein]:malonyl-[acyl-carrier-protein] C-acyltransferase (decarboxylating) (rxn05344_c0), EC 2.3.1.180
   H+ + Myristoyl-ACP + Malonyl-acyl-carrierprotein- => CO2 + 3-oxohexadecanoyl-acp + ACP  (cytosol)
   Genes: KDHFCO_09245 or KDHFCO_09265 or KDHFCO_09475
   KEGG R04968; MetaNetX MNXR109257

16. butyryl-[acyl-carrier protein]:malonyl-[acyl-carrier-protein] C-acyltransferase (decarboxylating) (rxn05346_c0), EC 2.3.1.180
   H+ + Butyryl-ACP + Malonyl-acyl-carrierprotein- => CO2 + 3-Oxohexanoyl-[acp] + ACP  (cytosol)
   Genes: KDHFCO_09245 or KDHFCO_09265 or KDHFCO_09475
   KEGG R04952; MetaNetX MNXR109245

17. Decanoyl-[acyl-carrier protein]:malonyl-[acyl-carrier-protein] C-acyltransferase (decarboxylating) (rxn05348_c0), EC 2.3.1.180
   H+ + Decanoyl-ACP + Malonyl-acyl-carrierprotein- => CO2 + 3-oxododecanoyl-acp + ACP  (cytosol)
   Genes: KDHFCO_09245 or KDHFCO_09265 or KDHFCO_09475
   KEGG R04963; MetaNetX MNXR109254

18. Dodecanoyl-[acyl-carrier protein]: malonyl-CoA C-acyltransferase(decarboxylating, oxoacyl- and enoyl-reducing and thioester-hydrolysing) (rxn05355_c0), EC 1.3.1.10, 1.3.1.104, 1.3.1.39
   H+ + NADPH + (2E)-Dodecenoyl-[acp] => NADP + Dodecanoyl-ACP  (cytosol)
   Genes: KDHFCO_02875 or KDHFCO_09475
   KEGG R04725; MetaNetX MNXR109081

19. dodecanoyl-[acyl-carrier-protein]:malonyl-[acyl-carrier-protein] C-acyltransferase (decarboxylating) (rxn05345_c0), EC 2.3.1.180
   H+ + Dodecanoyl-ACP + Malonyl-acyl-carrierprotein- => CO2 + 3-oxotetradecanoyl-acp + ACP  (cytosol)
   Genes: KDHFCO_09245 or KDHFCO_09265 or KDHFCO_09475
   KEGG R04726; MetaNetX MNXR109082

20. Dodecanoyl-[acyl-carrier-protein] hydrolase (rxn06556_c0), EC 3.1.2.21
   H2O + Dodecanoyl-ACP => H+ + ACP + ddca  (cytosol)
   Genes: KDHFCO_08800 or KDHFCO_08985
   KEGG R04014; MetaNetX MNXR108591

21. Acyl-[acyl-carrier protein]:NADP+ oxidoreductase (A-specific) (rxn05995_c0), EC 1.3.1.10, 1.3.1.104, 1.3.1.39
   H+ + NADPH + trans-2,3-Dehydroacyl-[acyl-carrier protein] => NADP + Acyl-[acyl-carrier protein]  (cytosol)
   Genes: KDHFCO_02875
   KEGG R01404; MetaNetX MNXR106971

22. (3R)-3-Hydroxypalmitoyl-[acyl-carrier protein] hydro-lyase (rxn06698_c0), EC 4.2.1.59, 4.2.1.58, 4.2.1.60, 4.2.1.61
   R-3-hydroxypalmitoyl-acyl-carrierprotein- <=> H2O + 2-Hexadecenoyl-[acyl-carrier protein]  (cytosol)
   Genes: KDHFCO_02870 or KDHFCO_09235

23. 3-hydroxyacyl-[acyl-carrier-protein] dehydratase (n-C12:1) (rxn07976_c0), EC 4.2.1.59, 4.2.1.58, 4.2.1.60, 4.2.1.61
   (R)-3-hydroxy-cis-dodec-5-enoyl-[acyl-carrier protein] => H2O + trans-3-cis-5-dodecenoyl-[acyl-carrier protein]  (cytosol)
   Genes: KDHFCO_02870 or KDHFCO_09235

24. 3-hydroxyacyl-[acyl-carrier-protein] dehydratase (n-C14:1) (rxn07977_c0), EC 4.2.1.59, 4.2.1.58, 4.2.1.60, 4.2.1.61
   (R)-3-hydroxy-cis-myristol-7-eoyl-[acyl-carrier protein] => H2O + trans-3-cis-7-myristoleoyl-[acyl-carrier protein]  (cytosol)
   Genes: KDHFCO_02870 or KDHFCO_09235

25. 3-hydroxyacyl-[acyl-carrier-protein] dehydratase (n-C16:1) (rxn07978_c0), EC 4.2.1.59, 4.2.1.58, 4.2.1.60, 4.2.1.61
   (R)-3-hydroxy-cis-palm-9-eoyl-[acyl-carrier protein] => H2O + trans-3-cis-9-palmitoleoyl-[acyl-carrier protein]  (cytosol)
   Genes: KDHFCO_02870 or KDHFCO_09235

26. 3-hydroxyacyl-[acyl-carrier-protein] dehydratase (n-C18:0) (rxn07979_c0), EC 4.2.1.59, 4.2.1.58, 4.2.1.60, 4.2.1.61
   R-3-Hydroxyoctadecanoyl-acyl-carrierprotein- => H2O + trans-octadec-2-enoyl-[acyl-carrier protein]  (cytosol)
   Genes: KDHFCO_02870 or KDHFCO_09235
   KEGG R07764; MetaNetX MNXR94883

27. 3-hydroxyacyl-[acyl-carrier-protein] dehydratase (n-C18:1) (rxn07980_c0), EC 4.2.1.59, 4.2.1.58, 4.2.1.60, 4.2.1.61
   (R)-3-hydroxy-cis-vacc-11-enoyl-[acyl-carrier protein] => H2O + trans-3-cis-11-vacceoyl-[acyl-carrier protein]  (cytosol)
   Genes: KDHFCO_02870 or KDHFCO_09235

28. 3-oxoacyl-[acyl-carrier-protein] synthase (n-C12:1) (rxn07997_c0), EC 2.3.1.179, 2.3.1.41
   H+ + Malonyl-acyl-carrierprotein- + cis-dec-3-enoyl-[acyl-carrier protein] => CO2 + ACP + 3-oxo-cis-dodec-5-enoyl-[acyl-carrier protein]  (cytosol)
   Genes: KDHFCO_09245

29. 3-oxoacyl-[acyl-carrier-protein] synthase (n-C14:1) (rxn07998_c0), EC 2.3.1.179, 2.3.1.41
   H+ + Malonyl-acyl-carrierprotein- + cis-dodec-5-enoyl-[acyl-carrier protein] => CO2 + ACP + 3-oxo-cis-myristol-7-eoyl-[acyl-carrier protein]  (cytosol)
   Genes: KDHFCO_09245

30. 3-oxoacyl-[acyl-carrier-protein] synthase (n-C16:1) (rxn08000_c0), EC 2.3.1.179, 2.3.1.41
   H+ + Malonyl-acyl-carrierprotein- + Tetradecenoyl-ACP => CO2 + ACP + 3-oxo-cis-palm-9-eoyl-[acyl-carrier protein]  (cytosol)
   Genes: KDHFCO_09245

31. 3-oxoacyl-[acyl-carrier-protein] synthase (n-C18:1) (rxn08002_c0), EC 2.3.1.179, 2.3.1.41
   H+ + Malonyl-acyl-carrierprotein- + Hexadecenoyl-ACP => CO2 + ACP + 3-oxo-cis-vacc-11-enoyl-[acyl-carrier protein]  (cytosol)
   Genes: KDHFCO_09245

32. fatty-acyl-ACP hydrolase (rxn08433_c0), EC 3.1.2.14
   H2O + Decanoyl-ACP => H+ + ACP + Decanoate  (cytosol)
   KEGG R08158; MetaNetX MNXR111735

33. fatty-acyl-ACP hydrolase (rxn08434_c0), EC 3.1.2.14
   H2O + Myristoyl-ACP => H+ + ACP + Myristic acid  (cytosol)
   KEGG R08159; MetaNetX MNXR111736

34. fatty-acyl-ACP hydrolase (rxn09456_c0), EC 3.1.2.14
   H2O + Octadecanoyl-ACP => H+ + ACP + ocdca  (cytosol)

35. b-ketoacyl synthetase (Iso-C14:0) (rxn13667_c0), EC 2.3.1.179, 2.3.1.41
   12 H+ + 8 NADPH + 4 Malonyl-acyl-carrierprotein- + Iso-C6:0 ACP => 4 H2O + 4 CO2 + 8 NADP + 4 ACP + Iso-C14:0 ACP  (cytosol)
   Genes: KDHFCO_09245

36. b-ketoacyl synthetase (Iso-C15:0) (rxn13668_c0), EC 2.3.1.179, 2.3.1.41
   12 H+ + 8 NADPH + 4 Malonyl-acyl-carrierprotein- + Iso-C7:0 ACP => 4 H2O + 4 CO2 + 8 NADP + 4 ACP + iso-C15:0 ACP  (cytosol)
   Genes: KDHFCO_09245

37. b-ketoacyl synthetase (C15:0) (rxn13669_c0), EC 2.3.1.179, 2.3.1.41
   15 H+ + 10 NADPH + 5 Malonyl-acyl-carrierprotein- + Fatty Acid (n-C5:0 ACP) => 5 H2O + 5 CO2 + 10 NADP + 5 ACP + pentadecanoyl-ACP (n-C15:0ACP)  (cytosol)
   Genes: KDHFCO_09245

38. b-ketoacyl synthetase (Iso-C16:0) (rxn13671_c0), EC 2.3.1.179, 2.3.1.41
   15 H+ + 10 NADPH + 5 Malonyl-acyl-carrierprotein- + Iso-C6:0 ACP => 5 H2O + 5 CO2 + 10 NADP + 5 ACP + Iso-C16:0 ACP  (cytosol)
   Genes: KDHFCO_09245

39. b-ketoacyl synthetase (C17:0) (rxn13673_c0), EC 2.3.1.179, 2.3.1.41
   18 H+ + 12 NADPH + 6 Malonyl-acyl-carrierprotein- + Fatty Acid (n-C5:0 ACP) => 6 H2O + 6 CO2 + 12 NADP + 6 ACP + heptadecanoyl-ACP (n-C17:0ACP)  (cytosol)
   Genes: KDHFCO_09245

40. MALONYL-ACPDECARBOX-RXN (rxn27984_c0), EC 2.3.1.179, 2.3.1.41
   H+ + Malonyl-acyl-carrierprotein- => CO2 + Acetyl-ACP  (cytosol)
   Genes: KDHFCO_09245

41. Acyl-[acyl-carrier-protein]:malonyl-[acyl-carrier-protein] C-acyltransferase (decarboxylating) (rxn05347_c0), EC 2.3.1.180
   H+ + Malonyl-acyl-carrierprotein- + Acetyl-ACP => CO2 + Acetoacetyl-ACP + ACP  (cytosol)
   Genes: KDHFCO_09245 or KDHFCO_09265 or KDHFCO_09475
   KEGG R04355; MetaNetX MNXR100912

42. RXN-9548 (rxn34724_c0), EC 3.1.2.14
   H2O + Stearoyl-[acyl-carrier protein] => H+ + ACP + ocdca  (cytosol)

Genes: KDHFCO_02870, KDHFCO_09235, KDHFCO_09475, KDHFCO_09245, KDHFCO_09265, KDHFCO_02875, KDHFCO_08800, KDHFCO_08985